One subsystem of Path2Models BMID000000142577, a genome-scale metabolic model of Listeria monocytogenes SLCC2540: 5 reactions and 7 genes.
The model assigns no subsystems; reactions are grouped by the KEGG pathway of their KEGG reaction, so a group may be only a fragment of its pathway. Arrows are two-way because the pipeline did not curate directions.

reaction | equation | compartment | EC | gene rule | PMID
R03898 | H2O + citraconate(2-) <-> D-erythro-3-methylmalate(2-) | intracellular | 4.2.1.35 | LMOSLCC2540_2063 or LMOSLCC2540_2064 | -
(2R,3S)-3-methylmalate:NAD+ oxidoreductase | NADH(2-) + CO(2) + 2-oxobutanoate <-> D-erythro-3-methylmalate(2-) + NAD(+) | intracellular | 1.1.1.85, 1.1.1.n5 | LMOSLCC2540_2062 | -
(R)-2-Methylmalate hydro-lyase | H2O + citraconate(2-) <-> D-citramalate(2-) | intracellular | 4.2.1.35 | LMOSLCC2540_2063 or LMOSLCC2540_2064 | -
pyruvate:pyruvate acetaldehydetransferase (decarboxylating) | H(+) + 2 pyruvate <-> CO(2) + 2-acetyllactate | intracellular | 2.2.1.6, 4.1.3.18 | LMOSLCC2540_2058 or LMOSLCC2540_2059 or LMOSLCC2540_2080 | -
2-Acetolactate carboxy-lyase | H(+) + 2-acetyllactate <-> CO(2) + (R)-acetoin | intracellular | 4.1.1.5 | LMOSLCC2540_2066 | -

Genes: LMOSLCC2540_2063, LMOSLCC2540_2064, LMOSLCC2540_2062, LMOSLCC2540_2058, LMOSLCC2540_2059, LMOSLCC2540_2080, LMOSLCC2540_2066

Subsystem: C5-Branched dibasic acid metabolism